# Degradation of aromatic compounds - Puma concolor (puma)
KEGG pathway pcoo01220
Organism: Puma concolor (puma) (Eukaryotes > Animals > Mammals > Carnivora)
Genes are placed on KEGG's reference pathway by orthology. The organism may not use every step.
Class: Pathway map

Reactions
epsilon-Caprolactone => 6-Hydroxyhexanoic acid. epsilon-Caprolactone + H2O <=> 6-Hydroxyhexanoic acid (R03751, EC 3.1.1.17). Catalysed by gluconolactonase: RGN (112870809).
6-Hydroxyhexanoic acid => Adipate semialdehyde. 6-Hydroxyhexanoic acid + NADP+ <=> Adipate semialdehyde + NADPH + H+ (R05231, EC 1.1.1.2). Catalysed by alcohol dehydrogenase (NADP+): AKR1A1 (112870112).
1-Hydroxymethylnaphthalene => 1-Naphthaldehyde. 1-Hydroxymethylnaphthalene + NAD+ <=> 1-Naphthaldehyde + NADH + H+ (R06917, EC 1.1.1.1). Catalysed by S-(hydroxymethyl)glutathione dehydrogenase / alcohol dehydrogenase: ADH5 (112859015).
(2-Naphthyl)methanol => 2-Naphthaldehyde. (2-Naphthyl)methanol + NAD+ <=> 2-Naphthaldehyde + NADH + H+ (R06927, EC 1.1.1.1). Catalysed by S-(hydroxymethyl)glutathione dehydrogenase / alcohol dehydrogenase: ADH5.
